One subsystem of B_uniformis_HM_715 (behzadk/ParaGEM), a genome-scale metabolic model of an organism or community that the file does not name: 3 reactions and 3 genes.
The model file names no subsystems; reactions are grouped by the subsystem or pathway that their identifiers have in BiGG, VMH, KEGG or MetaCyc, so a group may be only a fragment of its pathway.

- ATP + Butyrate (n-C4:0) => ADP + Butanoyl phosphate in the cytosol. Butyrate kinase (EC 2.7.2.7), encoded by EIY76767_1.
- Butanoyl-CoA + Phosphate <=> CoA + Butanoyl phosphate in the cytosol. Phosphate butyryltransferase (EC 2.3.1.19), encoded by EIY76766_1.
- CO2 + H2O <=> H+ + Bicarbonate in the cytosol. HCO3 equilibration reaction (EC 4.2.1.1), encoded by EIY75971_1 (can also be spontaneous).

Subsystem: Butanoate metabolism